Gut microbiome atlas model msp_0071: Fatty acid biosynthesis
Organism: Roseburia hominis (metagenomic species pangenome msp_0071)
46 reactions.
The model file names no subsystems; reactions are grouped by the subsystem or pathway that their identifiers have in BiGG, VMH, KEGG or MetaCyc, so a group may be only a fragment of its pathway.

- ATP + Acetyl-CoA + H2CO3 ⇌ ADP + Phosphate + H+ + Malonyl-CoA in the cytosol. Acetyl-CoA:carbon-dioxide ligase (ADP-forming) (EC 6.4.1.2), no gene assigned.
- Malonyl-CoA + ACP ⇌ CoA + Malonyl-acyl-carrierprotein- in the cytosol. malonyl-ACP:[acyl-carrier-protein] transferase (EC 2.3.1.0, 2.3.1.39, 2.3.1.85, 2.3.1.86), no gene assigned.
- H+ + Octanoyl-ACP + Malonyl-acyl-carrierprotein- → CO2 + 3-oxodecanoyl-acp + ACP in the cytosol. Octanoyl-[acyl-carrier protein]:malonyl-[acyl-carrier-protein] (EC 2.3.1.41, 2.3.1.85, 2.3.1.86, 2.3.1.179, 2.3.1.180), no gene assigned.
- NADPH + H+ + 3-oxodecanoyl-acp → NADP + (R)-3-Hydroxydecanoyl-[acyl-carrier protein] in the cytosol. (3R)-3-Hydroxydecanoyl-[acyl-carrier-protein]:NADP+ oxidoreductase (EC 1.1.1.100, 2.3.1.85, 2.3.1.86), no gene assigned.
- (R)-3-Hydroxydecanoyl-[acyl-carrier protein] ⇌ H2O + (2E)-Decenoyl-[acp] in the cytosol. (3R)-3-Hydroxybutanoyl-[acyl-carrier-protein] hydro-lyase (EC 2.3.1.85, 2.3.1.86, 4.2.1.58, 4.2.1.60, 4.2.1.61), no gene assigned.
- NADH + H+ + (2E)-Decenoyl-[acp] → NAD + Decanoyl-ACP in the cytosol. Decanoyl-[acyl-carrier protein]:malonyl-CoA (EC 1.3.1.9, 2.3.1.86), no gene assigned.
- H+ + Decanoyl-ACP + Malonyl-acyl-carrierprotein- → CO2 + 3-oxododecanoyl-acp + ACP in the cytosol. Decanoyl-[acyl-carrier protein]:malonyl-[acyl-carrier-protein] (EC 2.3.1.41, 2.3.1.85, 2.3.1.86, 2.3.1.179, 2.3.1.180), no gene assigned.
- NADPH + H+ + 3-oxododecanoyl-acp → NADP + D-3-Hydroxydodecanoyl-[acp] in the cytosol. (3R)-3-Hydroxydodecanoyl-[acyl-carrier-protein]:NADP+ oxidoreductase (EC 1.1.1.100, 2.3.1.85, 2.3.1.86), no gene assigned.
- D-3-Hydroxydodecanoyl-[acp] ⇌ H2O + (2E)-Dodecenoyl-[acp] in the cytosol. (3R)-3-Hydroxybutanoyl-[acyl-carrier-protein] hydro-lyase (EC 2.3.1.85, 2.3.1.86, 4.2.1.58, 4.2.1.60, 4.2.1.61), no gene assigned.
- NADH + H+ + (2E)-Dodecenoyl-[acp] → NAD + Dodecanoyl-ACP in the cytosol. Dodecanoyl-[acyl-carrier protein]:malonyl-CoA (EC 1.3.1.9, 2.3.1.86), no gene assigned.
- H+ + Dodecanoyl-ACP + Malonyl-acyl-carrierprotein- → CO2 + 3-oxotetradecanoyl-acp + ACP in the cytosol. dodecanoyl-[acyl-carrier-protein]:malonyl-[acyl-carrier-protein] (EC 2.3.1.41, 2.3.1.85, 2.3.1.86, 2.3.1.179, 2.3.1.180), no gene assigned.
- NADPH + H+ + 3-oxotetradecanoyl-acp → NADP + HMA in the cytosol. (3R)-3-Hydroxytetradecanoyl-[acyl-carrier-protein]:NADP+ (EC 1.1.1.100, 2.3.1.85, 2.3.1.86), no gene assigned.
- HMA ⇌ H2O + (2E)-Tetradecenoyl-[acp] in the cytosol. (3R)-3-Hydroxypalmitoyl-[acyl-carrier-protein] hydro-lyase (EC 2.3.1.85, 2.3.1.86, 4.2.1.61), no gene assigned.
- NADH + H+ + (2E)-Tetradecenoyl-[acp] → NAD + Myristoyl-ACP in the cytosol. Tetradecanoyl-[acyl-carrier protein]:malonyl-CoA (EC 1.3.1.9, 2.3.1.86), no gene assigned.
- H+ + Myristoyl-ACP + Malonyl-acyl-carrierprotein- → CO2 + 3-oxohexadecanoyl-acp + ACP in the cytosol. Tetradecanoyl-[acyl-carrier protein]:malonyl-[acyl-carrier-protein] (EC 2.3.1.41, 2.3.1.85, 2.3.1.86, 2.3.1.179, 2.3.1.180), no gene assigned.
- NADPH + H+ + 3-oxohexadecanoyl-acp → NADP + R-3-hydroxypalmitoyl-acyl-carrierprotein- in the cytosol. (3R)-3-Hydroxypalmitoyl-[acyl-carrier-protein]:NADP+ oxidoreductase (EC 1.1.1.100, 2.3.1.85, 2.3.1.86), no gene assigned.
- R-3-hydroxypalmitoyl-acyl-carrierprotein- ⇌ H2O + (2E)-Hexadecenoyl-[acp] in the cytosol. (3R)-3-Hydroxypalmitoyl-[acyl-carrier-protein] hydro-lyase (EC 2.3.1.85, 2.3.1.86, 4.2.1.61), no gene assigned.
- NADH + H+ + (2E)-Hexadecenoyl-[acp] → NAD + hexadecanoyl-acp in the cytosol. Hexadecanoyl-[acyl-carrier protein]:malonyl-CoA (EC 1.3.1.9, 2.3.1.86), no gene assigned.
- NADPH + H+ + (2E)-Hexadecenoyl-[acp] → NADP + hexadecanoyl-acp in the cytosol. Hexadecanoyl-[acyl-carrier protein:malonyl-CoA (EC 1.3.1.10, 2.3.1.85), no gene assigned.
- NADPH + H+ + (2E)-Tetradecenoyl-[acp] → NADP + Myristoyl-ACP in the cytosol. Tetradecanoyl-[acyl-carrier protein]:malonyl-CoA (EC 1.3.1.10, 2.3.1.85), no gene assigned.
- H2O + Dodecanoyl-ACP → H+ + ddca + ACP in the cytosol. Dodecanoyl-[acyl-carrier-protein] hydrolase (EC 3.1.2.21, 3.1.2.14), no gene assigned.
- NADPH + H+ + (2E)-Dodecenoyl-[acp] → NADP + Dodecanoyl-ACP in the cytosol. Dodecanoyl-[acyl-carrier protein]: malonyl-CoA (EC 1.3.1.10, 2.3.1.85), no gene assigned.
- H2O + Decanoyl-ACP → H+ + Decanoate + ACP in the cytosol. fatty-acyl-ACP hydrolase (EC 3.1.2.14, 3.1.2.-), no gene assigned.
- NADPH + H+ + (2E)-Decenoyl-[acp] → NADP + Decanoyl-ACP in the cytosol. Decanoyl-[acyl-carrier protein]:malonyl-CoA (EC 1.3.1.10, 2.3.1.85), no gene assigned.
- H+ + Butyryl-ACP + Malonyl-acyl-carrierprotein- → CO2 + 3-Oxohexanoyl-[acp] + ACP in the cytosol. butyryl-[acyl-carrier protein]:malonyl-[acyl-carrier-protein] (EC 2.3.1.41, 2.3.1.85, 2.3.1.86, 2.3.1.179, 2.3.1.180), no gene assigned.
- NADPH + H+ + 3-Oxohexanoyl-[acp] → NADP + D-3-Hydroxyhexanoyl-[acp] in the cytosol. (3R)-3-Hydroxyhexanoyl-[acyl-carrier-protein]:NADP+ oxidoreductase (EC 1.1.1.100, 2.3.1.85, 2.3.1.86), no gene assigned.
- D-3-Hydroxyhexanoyl-[acp] ⇌ H2O + (2E)-Hexenoyl-[acp] in the cytosol. (3R)-3-Hydroxybutanoyl-[acyl-carrier-protein] hydro-lyase (EC 2.3.1.85, 2.3.1.86, 4.2.1.58), no gene assigned.
- NADH + H+ + (2E)-Hexenoyl-[acp] → NAD + Hexanoyl-ACP in the cytosol. Hexanoyl-[acyl-carrier protein]:malonyl-CoA (EC 1.3.1.9, 2.3.1.86), no gene assigned.
- H+ + Hexanoyl-ACP + Malonyl-acyl-carrierprotein- → CO2 + 3-oxooctanoyl-acp + ACP in the cytosol. hexanoyl-[acyl-carrier protein]:malonyl-[acyl-carrier-protein] (EC 2.3.1.41, 2.3.1.85, 2.3.1.86, 2.3.1.179, 2.3.1.180), no gene assigned.
- NADPH + H+ + 3-oxooctanoyl-acp → NADP + (R)-3-Hydroxyoctanoyl-[acyl-carrier protein] in the cytosol. (3R)-3-Hydroxyoctanoyl-[acyl-carrier-protein]:NADP+ oxidoreductase (EC 1.1.1.100, 2.3.1.85, 2.3.1.86), no gene assigned.
- (R)-3-Hydroxyoctanoyl-[acyl-carrier protein] ⇌ H2O + (2E)-Octenoyl-[acp] in the cytosol. (3R)-3-Hydroxybutanoyl-[acyl-carrier-protein] hydro-lyase (EC 2.3.1.85, 2.3.1.86, 4.2.1.58, 4.2.1.59, 4.2.1.61), no gene assigned.
- NADH + H+ + (2E)-Octenoyl-[acp] → NAD + Octanoyl-ACP in the cytosol. Octanoyl-[acyl-carrier protein]:malonyl-CoA (EC 1.3.1.9, 2.3.1.86), no gene assigned.
- H2O + Octanoyl-ACP → H+ + octanoate + ACP in the cytosol. fatty-acyl-ACP hydrolase (EC 3.1.2.14, 3.1.2.-), no gene assigned.
- NADPH + H+ + (2E)-Octenoyl-[acp] → NADP + Octanoyl-ACP in the cytosol. Octanoyl-[acyl-carrier protein]:malonyl-CoA (EC 1.3.1.10, 2.3.1.85), no gene assigned.
- NADPH + H+ + (2E)-Hexenoyl-[acp] → NADP + Hexanoyl-ACP in the cytosol. Hexanoyl-[acyl-carrier protein]:oxoacyl- and enoyl-reducing and (EC 1.3.1.10, 2.3.1.85), no gene assigned.
- H+ + Malonyl-acyl-carrierprotein- + Acetyl-ACP → CO2 + Acetoacetyl-ACP + ACP in the cytosol. Acyl-[acyl-carrier-protein]:malonyl-[acyl-carrier-protein] (EC 2.3.1.41, 2.3.1.85, 2.3.1.86, 2.3.1.179, 2.3.1.180), no gene assigned.
- NADP + (R)-3-Hydroxybutanoyl-[acyl-carrier protein] ⇌ NADPH + H+ + Acetoacetyl-ACP in the cytosol. (3R)-3-Hydroxybutanoyl-[acyl-carrier protein]:NADP+ oxidoreductase (EC 1.1.1.100, 2.3.1.85, 2.3.1.86), no gene assigned.
- ATP + CoA + H+ + Palmitate → PPi + AMP + Palmitoyl-CoA in the cytosol. Palmitate:CoA ligase (AMP-forming) (EC 6.2.1.3), no gene assigned.
- (R)-3-Hydroxybutanoyl-[acyl-carrier protein] ⇌ H2O + But-2-enoyl-[acyl-carrier protein] in the cytosol. (3R)-3-Hydroxybutanoyl-[acyl-carrier-protein] hydro-lyase (EC 4.2.1.58), no gene assigned.
- NADH + H+ + But-2-enoyl-[acyl-carrier protein] → NAD + Butyryl-ACP in the cytosol. Butyryl-[acyl-carrier protein]:malonyl-CoA (EC 1.3.1.9, 2.3.1.86), no gene assigned.
- NADPH + H+ + But-2-enoyl-[acyl-carrier protein] → NADP + Butyryl-ACP in the cytosol. Butyryl-[acyl-carrier protein]:malonyl-CoA (EC 1.3.1.10), no gene assigned.
- H2O + Octadecenoyl-ACP → H+ + Oleate + ACP in the cytosol. Oleoyl-[acyl-carrier-protein] hydrolase (EC 3.1.2.14), no gene assigned.
- NADPH + H+ + 3-Oxostearoyl-[acp] → NADP + 3-Hydroxystearoyl-[acp] in the cytosol. 3oxoacyl-acp reductase (c18:0) (EC 1.1.1.100), no gene assigned.
- H2O + (2E)-Octadecenoyl-[acp] → 3-Hydroxystearoyl-[acp] in the cytosol. 3hydroxyacyl-acp dehydratase (c18:0) (EC 4.2.1.-), no gene assigned.
- NADH + H+ + (2E)-Octadecenoyl-[acp] → NAD + Stearoyl-[acyl-carrier protein] in the cytosol. rxn07579 (EC 1.3.1.-), no gene assigned.
- H2O + Octadecanoyl-ACP → H+ + ocdca + ACP in the cytosol. fatty-acyl-ACP hydrolase (EC 3.1.2.14), no gene assigned.